# Metabolic pathways - Moraxella ovis (part 5 of 6)
KEGG pathway moi01100
Organism: Moraxella ovis (Prokaryotes > Bacteria > other Gammaproteobacteria > Moraxella)
Derived from the reference map by orthology, which does not show that the pathway is active here.

## Further reactions
* Deamino-NAD+ <=> NAD+. ATP + Deamino-NAD+ + L-Glutamine + H2O <=> AMP + Diphosphate + NAD+ + L-Glutamate (R00257, EC 6.3.5.1). Catalysed by NAD+ synthase (glutamine-hydrolysing): MOVS_02840.
* Pyruvate <=> L-Alanine. L-Alanine + 2-Oxoglutarate <=> Pyruvate + L-Glutamate (R00258, EC 2.6.1.2). Catalysed by alanine-synthesizing transaminase: MOVS_06120.
* Anthraniloyl-CoA <=> 2-Methylquinolin-4-ol. Anthraniloyl-CoA + 2 Malonyl-CoA <=> 2-Methylquinolin-4-ol + 3 CO2 + 3 CoA (R12049, EC 2.3.1.-). Catalysed by acyl carrier protein: MOVS_08285.
* Indoleglycerol phosphate <=> Indole. Indoleglycerol phosphate <=> Indole + D-Glyceraldehyde 3-phosphate (R02340, EC 4.2.1.20). Catalysed by tryptophan synthase alpha chain: MOVS_02975; tryptophan synthase beta chain: MOVS_02965.
* D-Glucose 1-phosphate <=> UDP-glucose. UTP + D-Glucose 1-phosphate <=> Diphosphate + UDP-glucose (R00289, EC 2.7.7.9). Catalysed by UTP--glucose-1-phosphate uridylyltransferase: MOVS_00405.
* Thiamin monophosphate <=> Thiamine. Thiamin monophosphate + H2O <=> Thiamine + Orthophosphate (R02135, EC 3.1.3.100). Catalysed by ribosome biogenesis GTPase / thiamine phosphate phosphatase: MOVS_03410.
* L-Threonine <=> 2-Oxobutanoate. L-Threonine <=> 2-Oxobutanoate + Ammonia (R00996, EC 4.3.1.19). Catalysed by threonine dehydratase: MOVS_03500.
* 7,8-Dihydroneopterin 3'-triphosphate <=> 6-Pyruvoyltetrahydropterin. 7,8-Dihydroneopterin 3'-triphosphate <=> 6-Pyruvoyltetrahydropterin + Triphosphate (R04286, EC 4.2.3.12). Catalysed by 6-pyruvoyltetrahydropterin/6-carboxytetrahydropterin synthase: MOVS_04615.
* Ammonia <=> L-Glutamine. ATP + L-Glutamate + Ammonia <=> ADP + Orthophosphate + L-Glutamine (R00253, EC 6.3.1.2). Catalysed by glutamine synthetase: glnA (MOVS_04430).
* (2R)-3-Sulfolactate <=> 3-Sulfopyruvate. (2R)-3-Sulfolactate + NAD+ <=> 3-Sulfopyruvate + NADH + H+ (R07136, EC 1.1.1.37). Catalysed by malate dehydrogenase: MOVS_07335.
* L-Aspartate 4-semialdehyde <=> L-2,4-Diaminobutanoate. L-Glutamate + L-Aspartate 4-semialdehyde <=> 2-Oxoglutarate + L-2,4-Diaminobutanoate (R06977, EC 2.6.1.76). Catalysed by diaminobutyrate-2-oxoglutarate transaminase: MOVS_07670.
* 5-Carboxymethyl-2-hydroxymuconate <=> 5-Carboxy-2-oxohept-3-enedioate (R04379, EC 5.3.3.10). Catalysed by 5-carboxymethyl-2-hydroxymuconate isomerase: MOVS_01800.
* Acetoacetate <=> (R)-3-Hydroxybutanoate. (R)-3-Hydroxybutanoate + NAD+ <=> Acetoacetate + NADH + H+ (R01361, EC 1.1.1.30). Catalysed by 3-hydroxybutyrate dehydrogenase: MOVS_05425.
* Uracil <=> (Z)-3-Ureidoacrylate peracid. Uracil + Reduced FMN + Oxygen <=> (Z)-3-Ureidoacrylate peracid + FMN (R09936, EC 1.14.99.46). Catalysed by flavin reductase: MOVS_05035.
* L-Serine <=> Pyruvate. L-Serine <=> Pyruvate + Ammonia (R00220, EC 4.3.1.17, 4.3.1.19). Catalysed by L-serine dehydratase: MOVS_05405; threonine dehydratase: MOVS_03500.
* 8-Amino-7-(carboxyamino)nonanoate <=> Dethiobiotin. 8-Amino-7-(carboxyamino)nonanoate + ATP <=> Dethiobiotin + ADP + Orthophosphate (R12934, EC 6.3.3.3). Catalysed by dethiobiotin synthetase: MOVS_08680.
* 1D-myo-Inositol 3-phosphate <=> myo-Inositol. 1D-myo-Inositol 3-phosphate + H2O <=> myo-Inositol + Orthophosphate (R01187, EC 3.1.3.25). Catalysed by myo-inositol-1(or 4)-monophosphatase: MOVS_03045.
* gamma-Glutamyl-gamma-aminobutyraldehyde <=> 4-(L-gamma-Glutamylamino)butanoate. gamma-Glutamyl-gamma-aminobutyraldehyde + NAD+ + H2O <=> 4-(L-gamma-Glutamylamino)butanoate + NADH + H+ (R07417, EC 1.2.1.99). Catalysed by 4-(gamma-glutamylamino)butanal dehydrogenase: MOVS_02195.
* gamma-Glutamyl-gamma-aminobutyraldehyde <=> 4-(L-gamma-Glutamylamino)butanoate. gamma-Glutamyl-gamma-aminobutyraldehyde + NADP+ + H2O <=> 4-(L-gamma-Glutamylamino)butanoate + NADPH + H+ (R07418, EC 1.2.1.99). Catalysed by 4-(gamma-glutamylamino)butanal dehydrogenase: MOVS_02195.
* (S)-Malate <=> Pyruvate + CO2. (S)-Malate + NADP+ <=> Pyruvate + CO2 + NADPH + H+ (R00216, EC 1.1.1.40). Catalysed by malate dehydrogenase (oxaloacetate-decarboxylating)(NADP+): MOVS_07550.
* Sulfite <=> Hydrogen sulfide. Hydrogen sulfide + 3 NADP+ + 3 H2O <=> Sulfite + 3 NADPH + 3 H+ (R00858, EC 1.8.1.2). Catalysed by sulfite reductase (NADPH) hemoprotein beta-component: MOVS_06110.
* sn-Glycerol 3-phosphate <=> 1-Acyl-sn-glycerol 3-phosphate. sn-Glycerol 3-phosphate + Acyl-CoA <=> 1-Acyl-sn-glycerol 3-phosphate + CoA (R00851, EC 2.3.1.15). Catalysed by glycerol-3-phosphate O-acyltransferase: MOVS_09990.
* 1,2-Diacyl-sn-glycerol <=> Triacylglycerol. Triacylglycerol + CoA <=> 1,2-Diacyl-sn-glycerol + Acyl-CoA (R02251, EC 2.3.1.20). Catalysed by wax synthase / diacylglycerol O-acyltransferase: MOVS_03050.
* (S)-1-Pyrroline-5-carboxylate <=> L-Proline. L-Proline + NAD+ <=> (S)-1-Pyrroline-5-carboxylate + NADH + H+ (R01248, EC 1.5.1.2). Catalysed by pyrroline-5-carboxylate reductase: MOVS_01080.
* 3-(Methylthio)propanoyl-CoA <=> 3-(Methylthio)acryloyl-CoA. 3-(Methylthio)propanoyl-CoA + Acceptor <=> 3-(Methylthio)acryloyl-CoA + Reduced acceptor (R11130, EC 1.3.99.41). Catalysed by 3-(methylsulfanyl)propanoyl-CoA dehydrogenase: MOVS_04160, MOVS_09855.
* Succinate semialdehyde <=> Succinate. Succinate semialdehyde + NAD+ + H2O <=> Succinate + NADH + H+ (R00713, EC 1.2.1.16). Catalysed by succinate-semialdehyde dehydrogenase / glutarate-semialdehyde dehydrogenase: gabD.
* Succinate semialdehyde <=> Succinate. Succinate semialdehyde + NADP+ + H2O <=> Succinate + NADPH + H+ (R00714, EC 1.2.1.16, 1.2.1.79). Catalysed by succinate-semialdehyde dehydrogenase / glutarate-semialdehyde dehydrogenase: gabD.
* L-Arogenate <=> L-Phenylalanine. L-Arogenate <=> L-Phenylalanine + H2O + CO2 (R00691, EC 4.2.1.51). Catalysed by chorismate mutase / prephenate dehydratase: MOVS_04725.
* Hexadecanoic acid <=> Palmitoyl-CoA. ATP + Hexadecanoic acid + CoA <=> AMP + Palmitoyl-CoA + Diphosphate (R01280, EC 6.2.1.3). Catalysed by long-chain-fatty-acid---CoA ligase: MOVS_02645, MOVS_02650.
* Ubiquinone + NADH + H+ => Ubiquinol + NAD+. Ubiquinone + NADH + H+ + 4 H+ <=> Ubiquinol + NAD+ + 4 H+ (R11945, EC 7.1.1.2). Catalysed by NADH-quinone oxidoreductase subunit B: MOVS_07090; NADH-quinone oxidoreductase subunit E: MOVS_07045; NADH-quinone oxidoreductase subunit F: MOVS_07040; NADH-quinone oxidoreductase subunit G: MOVS_07035; NADH-quinone oxidoreductase subunit H: MOVS_07030; NADH-quinone oxidoreductase subunit I: MOVS_07025; NADH-quinone oxidoreductase subunit K: MOVS_07015; NADH-quinone oxidoreductase subunit L: MOVS_07010; NADH-quinone oxidoreductase subunit N: MOVS_07000; NADH-quinone oxidoreductase subunit C/D: MOVS_07075.
* D-Ribose 5-phosphate <=> 5-Phospho-alpha-D-ribose 1-diphosphate. ATP + D-Ribose 5-phosphate <=> AMP + 5-Phospho-alpha-D-ribose 1-diphosphate (R01049, EC 2.7.6.1). Catalysed by ribose-phosphate pyrophosphokinase: MOVS_01140.
* 2-Oxoadipate <=> Glutaryl-CoA. 2-Oxoadipate + CoA + NAD+ <=> Glutaryl-CoA + CO2 + NADH + H+ (R01933, EC 1.2.1.-). Catalysed by dihydrolipoyl dehydrogenase: MOVS_00395; 2-oxoglutarate dehydrogenase E2 component (dihydrolipoamide succinyltransferase): MOVS_00390.
* Malonyl-[acyl-carrier protein] + Hexadecanoyl-[acp] <=> 3-Oxostearoyl-[acp]. Hexadecanoyl-[acp] + Malonyl-[acyl-carrier protein] <=> 3-Oxostearoyl-[acp] + Acyl-carrier protein + CO2 (R07762, EC 2.3.1.179, 2.3.1.41). Catalysed by 3-oxoacyl-[acyl-carrier-protein] synthase I: MOVS_08730; 3-oxoacyl-[acyl-carrier-protein] synthase II: MOVS_00070.
* 3-Oxostearoyl-[acp] <=> (3R)-3-Hydroxyoctadecanoyl-[acyl-carrier protein]. 3-Oxostearoyl-[acp] + NADPH + H+ <=> (3R)-3-Hydroxyoctadecanoyl-[acyl-carrier protein] + NADP+ (R07763, EC 1.1.1.100). Catalysed by 3-oxoacyl-[acyl-carrier protein] reductase: fabG.
* (3R)-3-Hydroxyoctadecanoyl-[acyl-carrier protein] <=> (2E)-Octadecenoyl-[acp]. (3R)-3-Hydroxyoctadecanoyl-[acyl-carrier protein] <=> (2E)-Octadecenoyl-[acp] + H2O (R07764, EC 2.3.1.-, 4.2.1.-). Catalysed by 3-hydroxyacyl-[acyl-carrier-protein] dehydratase: MOVS_04095.
* (2E)-Octadecenoyl-[acp] <=> Octadecanoyl-[acyl-carrier protein]. (2E)-Octadecenoyl-[acp] + NADH + H+ <=> Octadecanoyl-[acyl-carrier protein] + NAD+ (R07765, EC 1.3.1.9). Catalysed by enoyl-[acyl-carrier protein] reductase I: MOVS_04000.
* Retinol <=> Retinal. Retinol + NAD+ <=> Retinal + NADH + H+ (R02124, EC 1.1.1.1). Catalysed by alcohol dehydrogenase, propanol-preferring: adhP (MOVS_08630).
* CoA <=> Acyl-carrier protein. CoA + Apo-[acyl-carrier protein] <=> Adenosine 3',5'-bisphosphate + Acyl-carrier protein (R01625, EC 2.7.8.-). Catalysed by 4'-phosphopantetheinyl transferase: MOVS_03875.
* Pantetheine 4'-phosphate <=> Dephospho-CoA. Dephospho-CoA + H2O <=> Pantetheine 4'-phosphate + AMP (R03036, EC 3.6.1.9). Catalysed by nucleoside triphosphate diphosphatase: MOVS_10070.
* Acetoacetyl-CoA <=> Acetoacetate. Succinyl-CoA + Acetoacetate <=> Succinate + Acetoacetyl-CoA (R00410, EC 2.8.3.5). Catalysed by 3-oxoacid CoA-transferase subunit A: MOVS_05420; 3-oxoacid CoA-transferase subunit B: MOVS_05415.
* Acetoacetyl-CoA <=> (S)-3-Hydroxybutanoyl-CoA. (S)-3-Hydroxybutanoyl-CoA + NADP+ <=> Acetoacetyl-CoA + NADPH + H+ (R01976, EC 1.1.1.157). Catalysed by 3-hydroxybutyryl-CoA dehydrogenase: MOVS_08050.
* (S)-3-Hydroxybutanoyl-CoA <=> (R)-3-Hydroxybutanoyl-CoA (R03276, EC 5.1.2.3). Catalysed by 3-hydroxyacyl-CoA dehydrogenase / enoyl-CoA hydratase / 3-hydroxybutyryl-CoA epimerase / enoyl-CoA isomerase: fadB.
* Propanoyl-CoA <=> Propanoyl phosphate. Propanoyl-CoA + Orthophosphate <=> Propanoyl phosphate + CoA (R00921, EC 2.3.1.8). Catalysed by phosphate acetyltransferase: MOVS_08070.
* Propanoyl-CoA <=> 2-Methylacetoacetyl-CoA. Propanoyl-CoA + Acetyl-CoA <=> CoA + 2-Methylacetoacetyl-CoA (R00927, EC 2.3.1.16). Catalysed by acetyl-CoA acyltransferase: fadA.
* L-Glutamate <=> L-Glutamine. L-Glutamine + H2O <=> L-Glutamate + Ammonia (R00256, EC 6.3.5.5). Catalysed by carbamoyl-phosphate synthase large subunit: carB; carbamoyl-phosphate synthase small subunit: MOVS_06975.
* L-Glutamate <=> D-Glutamate (R00260, EC 5.1.1.3). Catalysed by glutamate racemase: MOVS_01650.
* L-Glutamate <=> (S)-1-Pyrroline-5-carboxylate. (S)-1-Pyrroline-5-carboxylate + NAD+ + 2 H2O <=> L-Glutamate + NADH + H+ (R00707, EC 1.2.1.88). Catalysed by RHH-type transcriptional regulator, proline utilization regulon repressor / proline dehydrogenase / delta 1-pyrroline-5-carboxylate dehydrogenase: MOVS_05695.
* L-erythro-4-Hydroxyglutamate <=> L-1-Pyrroline-3-hydroxy-5-carboxylate. L-1-Pyrroline-3-hydroxy-5-carboxylate + NAD+ + 2 H2O <=> L-erythro-4-Hydroxyglutamate + NADH + H+ (R04444, EC 1.2.1.88). Catalysed by RHH-type transcriptional regulator, proline utilization regulon repressor / proline dehydrogenase / delta 1-pyrroline-5-carboxylate dehydrogenase: MOVS_05695.
* L-erythro-4-Hydroxyglutamate <=> L-1-Pyrroline-3-hydroxy-5-carboxylate. L-1-Pyrroline-3-hydroxy-5-carboxylate + NADP+ + 2 H2O <=> L-erythro-4-Hydroxyglutamate + NADPH + H+ (R04445, EC 1.2.1.88). Catalysed by RHH-type transcriptional regulator, proline utilization regulon repressor / proline dehydrogenase / delta 1-pyrroline-5-carboxylate dehydrogenase: MOVS_05695.
* L-erythro-4-Hydroxyglutamate <=> L-4-Hydroxyglutamate semialdehyde. L-erythro-4-Hydroxyglutamate + NADH + H+ <=> L-4-Hydroxyglutamate semialdehyde + NAD+ + H2O (R05051, EC 1.2.1.88). Catalysed by RHH-type transcriptional regulator, proline utilization regulon repressor / proline dehydrogenase / delta 1-pyrroline-5-carboxylate dehydrogenase: MOVS_05695.
* Glycine <=> L-Threonine. L-Threonine <=> Glycine + Acetaldehyde (R00751, EC 4.1.2.48). Catalysed by threonine aldolase: MOVS_02255.
* Pyruvate <=> (S)-Lactate. (S)-Lactate + 2 Ferricytochrome c <=> Pyruvate + 2 Ferrocytochrome c + 2 H+ (R00196, EC 1.1.2.3). Catalysed by L-lactate dehydrogenase (cytochrome): lldD (MOVS_06720).
* Acetaldehyde <=> Acetate. Acetaldehyde + NADP+ + H2O <=> Acetate + NADPH + H+ (R00711, EC 1.2.1.-). Catalysed by aldehyde dehydrogenase: MOVS_02920.
* Pyruvate <=> Acetyl-CoA. Pyruvate + CoA + NAD+ <=> Acetyl-CoA + CO2 + NADH + H+ (R00209, EC 1.2.1.104). Catalysed by pyruvate dehydrogenase E1 component: aceE (MOVS_05385); dihydrolipoyl dehydrogenase: MOVS_00395; pyruvate dehydrogenase E2 component (dihydrolipoyllysine-residue acetyltransferase): MOVS_05380.
* D-Alanine <=> D-Alanyl-D-alanine. ATP + 2 D-Alanine <=> ADP + Orthophosphate + D-Alanyl-D-alanine (R01150, EC 6.3.2.4). Catalysed by D-alanine-D-alanine ligase: MOVS_07830.
* L-Cysteine + [Enzyme]-cysteine <=> [Enzyme]-S-sulfanylcysteine. [Enzyme]-cysteine + L-Cysteine <=> [Enzyme]-S-sulfanylcysteine + L-Alanine (R07460, EC 2.8.1.7). Catalysed by cysteine desulfurase: MOVS_06745.
* Glyoxylate <=> Glycolate. Glycolate + NAD+ <=> Glyoxylate + NADH + H+ (R00717, EC 1.1.1.29). Catalysed by glycerate dehydrogenase: MOVS_01790.
* 2-Oxoglutarate <=> Succinyl-CoA. 2-Oxoglutarate + CoA + NAD+ <=> Succinyl-CoA + CO2 + NADH + H+ (R08549, EC 1.2.1.105). Catalysed by 2-oxoglutarate dehydrogenase E1 component: MOVS_00385; dihydrolipoyl dehydrogenase: MOVS_00395; 2-oxoglutarate dehydrogenase E2 component (dihydrolipoamide succinyltransferase): MOVS_00390.
* 2-Methylprop-2-enoyl-CoA <=> (S)-3-Hydroxyisobutyryl-CoA. 2-Methylprop-2-enoyl-CoA + H2O <=> (S)-3-Hydroxyisobutyryl-CoA (R04224, EC 4.2.1.17). Catalysed by 3-hydroxyacyl-CoA dehydrogenase / enoyl-CoA hydratase / 3-hydroxybutyryl-CoA epimerase / enoyl-CoA isomerase: fadB.
* (9Z,12Z,15Z)-Octadecatrienoic acid <=> Phosphatidylcholine. Phosphatidylcholine + H2O <=> 1-Acyl-sn-glycero-3-phosphocholine + (9Z,12Z,15Z)-Octadecatrienoic acid (R07859, EC 3.1.1.4). Catalysed by phospholipase A1/A2: MOVS_07520.
* (9Z,12Z,15Z)-Octadecatrienoic acid <=> Phosphatidylcholine. Phosphatidylcholine + H2O <=> 2-Acyl-sn-glycero-3-phosphocholine + (9Z,12Z,15Z)-Octadecatrienoic acid (R07860, EC 3.1.1.32). Catalysed by phospholipase A1/A2: MOVS_07520.
* D-Phenylalanine <=> Phenylpyruvate. D-Phenylalanine + H2O + Quinone <=> Phenylpyruvate + Ammonia + Hydroquinone (R01374, EC 1.4.5.1). Catalysed by D-amino-acid dehydrogenase: MOVS_00040, MOVS_09030.
* L-Phenylalanine <=> 2-Phenylacetamide. L-Phenylalanine + Oxygen <=> 2-Phenylacetamide + CO2 (R00698, EC 1.11.1.21). Catalysed by catalase-peroxidase: MOVS_07960.
* 4-Coumaryl alcohol <=> p-Hydroxyphenyl lignin (R04007, EC 1.11.1.21). Catalysed by catalase-peroxidase: MOVS_07960.
* Coniferyl alcohol <=> Guaiacyl lignin (R02596, EC 1.11.1.21). Catalysed by catalase-peroxidase: MOVS_07960.
* Sinapyl alcohol <=> Syringyl lignin (R03919, EC 1.11.1.21). Catalysed by catalase-peroxidase: MOVS_07960.
* GTP <=> GMP. GTP + H2O <=> GMP + Diphosphate (R00426, EC 3.6.1.9). Catalysed by nucleoside triphosphate diphosphatase: MOVS_10070.
* GTP <=> Guanosine 3'-diphosphate 5'-triphosphate. ATP + GTP <=> AMP + Guanosine 3'-diphosphate 5'-triphosphate (R00429, EC 2.7.6.5). Catalysed by GTP pyrophosphokinase: MOVS_00780; GTP diphosphokinase / guanosine-3',5'-bis(diphosphate) 3'-diphosphatase: MOVS_07765.
* Guanosine 3'-diphosphate 5'-triphosphate <=> Guanosine 3',5'-bis(diphosphate). Guanosine 3'-diphosphate 5'-triphosphate + H2O <=> Guanosine 3',5'-bis(diphosphate) + Orthophosphate (R03409, EC 3.6.1.11, 3.6.1.40). Catalysed by exopolyphosphatase / guanosine-5'-triphosphate,3'-diphosphate pyrophosphatase: MOVS_01065.
* Guanosine 3',5'-bis(diphosphate) <=> GDP. Guanosine 3',5'-bis(diphosphate) + H2O <=> GDP + Diphosphate (R00336, EC 3.1.7.2). Catalysed by GTP diphosphokinase / guanosine-3',5'-bis(diphosphate) 3'-diphosphatase: MOVS_07765.
* Guanine <=> GMP. GMP + Diphosphate <=> Guanine + 5-Phospho-alpha-D-ribose 1-diphosphate (R01229, EC 2.4.2.8). Catalysed by hypoxanthine phosphoribosyltransferase: MOVS_03850.
* Xanthine <=> Xanthosine 5'-phosphate. Xanthosine 5'-phosphate + Diphosphate <=> Xanthine + 5-Phospho-alpha-D-ribose 1-diphosphate (R02142, EC 2.4.2.8). Catalysed by hypoxanthine phosphoribosyltransferase: MOVS_03850.
* Xanthosine 5'-phosphate <=> Xanthosine. Xanthosine 5'-phosphate + H2O <=> Xanthosine + Orthophosphate (R02719, EC 3.1.3.5). Catalysed by 5'-nucleotidase: MOVS_02290.
* dGTP <=> dGMP. dGTP + H2O <=> dGMP + Diphosphate (R01855, EC 3.6.1.-). Catalysed by XTP/dITP diphosphohydrolase: MOVS_00435.
* dGTP <=> Deoxyguanosine. dGTP + H2O <=> Deoxyguanosine + Triphosphate (R01856, EC 3.1.5.1). Catalysed by dGTPase: MOVS_10505.
* Deoxyguanosine <=> dGMP. dGMP + H2O <=> Deoxyguanosine + Orthophosphate (R01968, EC 3.1.3.5). Catalysed by 5'-nucleotidase: MOVS_02290.
* Dihydrofolate <=> Folate. Dihydrofolate + NAD+ <=> Folate + NADH + H+ (R02235, EC 1.5.1.3). Catalysed by dihydrofolate reductase: MOVS_02015.
* Folate <=> Tetrahydrofolate. Tetrahydrofolate + 2 NAD+ <=> Folate + 2 NADH + 2 H+ (R00937, EC 1.5.1.3). Catalysed by dihydrofolate reductase: MOVS_02015.
* Tetrahydrofolate <=> 10-Formyltetrahydrofolate. 10-Formyltetrahydrofolate + H2O <=> Formate + Tetrahydrofolate (R00944, EC 3.5.1.10). Catalysed by formyltetrahydrofolate deformylase: MOVS_07430.
* Folinic acid <=> 5,10-Methenyltetrahydrofolate. ATP + Folinic acid + H+ <=> ADP + Orthophosphate + 5,10-Methenyltetrahydrofolate (R02301, EC 6.3.3.2). Catalysed by 5-formyltetrahydrofolate cyclo-ligase: MOVS_05660.
* Tetrahydrofolate <=> 10-Formyltetrahydrofolate. L-Methionyl-tRNA + 10-Formyltetrahydrofolate <=> Tetrahydrofolate + N-Formylmethionyl-tRNA (R03940, EC 2.1.2.9). Catalysed by methionyl-tRNA formyltransferase: MOVS_10625.
* Tetrahydrofolate <=> 5,10-Methenyltetrahydrofolate. 5'-Phosphoribosylglycinamide + 5,10-Methenyltetrahydrofolate + H2O <=> 5'-Phosphoribosyl-N-formylglycinamide + Tetrahydrofolate (R04326, EC 2.1.2.2). Catalysed by phosphoribosylglycinamide formyltransferase 1: MOVS_06775.
* Folate <=> Tetrahydrofolate. Tetrahydrofolate + 2 NADP+ <=> Folate + 2 NADPH + 2 H+ (R00940, EC 1.5.1.3). Catalysed by dihydrofolate reductase: MOVS_02015.
* Dihydrofolate <=> Folate. Dihydrofolate + NADP+ <=> Folate + NADPH + H+ (R02236, EC 1.5.1.3). Catalysed by dihydrofolate reductase: MOVS_02015.
* Thiosulfate <=> Sulfite. Thiosulfate + Cyanide ion <=> Sulfite + Thiocyanate (R01931, EC 2.8.1.1). Catalysed by thiosulfate sulfurtransferase: MOVS_06595.
* P1,P4-Bis(5'-adenosyl)tetraphosphate <=> ADP. P1,P4-Bis(5'-adenosyl)tetraphosphate + H2O <=> 2 ADP (R00125, EC 3.6.1.41). Catalysed by bis(5'-nucleosyl)-tetraphosphatase (symmetrical): MOVS_05005.
* Adenosine <=> Adenine. Adenosine + Orthophosphate <=> Adenine + alpha-D-Ribose 1-phosphate (R01561, EC 2.4.2.1). Catalysed by purine-nucleoside/S-methyl-5'-thioadenosine phosphorylase / adenosine deaminase: MOVS_05065.
* AMP <=> Adenine. AMP + Diphosphate <=> Adenine + 5-Phospho-alpha-D-ribose 1-diphosphate (R00190, EC 2.4.2.7). Catalysed by adenine phosphoribosyltransferase: MOVS_03820.
* ATP <=> AMP. ATP + H2O <=> AMP + Diphosphate (R00087, EC 3.6.1.9). Catalysed by nucleoside triphosphate diphosphatase: MOVS_10070.
* 3',5'-Cyclic AMP <=> AMP. 3',5'-Cyclic AMP + H2O <=> AMP (R00191, EC 3.1.4.53). Catalysed by 3',5'-cyclic-AMP phosphodiesterase: MOVS_01875.
* dADP <=> dAMP. ATP + dAMP <=> ADP + dADP (R01547, EC 2.7.4.3). Catalysed by adenylate kinase: MOVS_03780.
* dAMP <=> Deoxyadenosine. dAMP + H2O <=> Deoxyadenosine + Orthophosphate (R02088, EC 3.1.3.5). Catalysed by 5'-nucleotidase: MOVS_02290.
* 1-(5'-Phosphoribosyl)-5-amino-4-imidazolecarboxamide <=> 5-Amino-4-imidazolecarboxyamide. 1-(5'-Phosphoribosyl)-5-amino-4-imidazolecarboxamide + Diphosphate <=> 5-Amino-4-imidazolecarboxyamide + 5-Phospho-alpha-D-ribose 1-diphosphate (R04378, EC 2.4.2.7). Catalysed by adenine phosphoribosyltransferase: MOVS_03820.
* IMP <=> Hypoxanthine. IMP + Diphosphate <=> Hypoxanthine + 5-Phospho-alpha-D-ribose 1-diphosphate (R01132, EC 2.4.2.8). Catalysed by hypoxanthine phosphoribosyltransferase: MOVS_03850.
* Dimethylallyl diphosphate <=> tRNA containing 6-isopentenyladenosine. Dimethylallyl diphosphate + tRNA adenine <=> Diphosphate + tRNA containing 6-isopentenyladenosine (R01122, EC 2.5.1.75). Catalysed by tRNA dimethylallyltransferase: MOVS_04625.
* 3-Methyl-2-oxobutanoic acid <=> L-Valine. L-Valine + Pyruvate <=> 3-Methyl-2-oxobutanoic acid + L-Alanine (R01215, EC 2.6.1.66). Catalysed by valine--pyruvate aminotransferase: MOVS_00030; alanine-synthesizing transaminase: MOVS_06120.
* D-Fructose 1-phosphate <=> Glycerone phosphate. D-Fructose 1-phosphate <=> Glycerone phosphate + D-Glyceraldehyde (R02568, EC 4.1.2.13). Catalysed by fructose-bisphosphate aldolase, class II: MOVS_04905.
* D-Fructose 1-phosphate <=> D-Fructose 1,6-bisphosphate. ATP + D-Fructose 1-phosphate <=> ADP + D-Fructose 1,6-bisphosphate (R13203, EC 2.7.1.56). Catalysed by 1-phosphofructokinase: MOVS_06945.
* D-Fructose <=> D-Fructose 1-phosphate. Protein N(pi)-phospho-L-histidine + D-Fructose <=> Protein histidine + D-Fructose 1-phosphate (R03232, EC 2.7.1.202). Catalysed by fructose PTS system EIIBC or EIIC component: MOVS_06940.
* CTP <=> CMP. CTP + H2O <=> CMP + Diphosphate (R00515, EC 3.6.1.9, 3.6.1.-). Catalysed by nucleoside triphosphate diphosphatase: MOVS_10070; nucleoside triphosphate pyrophosphatase: MOVS_08470.
* CMP <=> Cytidine. CMP + H2O <=> Cytidine + Orthophosphate (R00511, EC 3.1.3.5). Catalysed by 5'-nucleotidase: MOVS_02290.
* CDP <=> CMP. ATP + CMP <=> ADP + CDP (R00512, EC 2.7.4.25). Catalysed by CMP/dCMP kinase: MOVS_06040.
* dCTP <=> dUTP. dCTP + H2O <=> dUTP + Ammonia (R02325, EC 3.5.4.13). Catalysed by dCTP deaminase: dcd (MOVS_04135).
* dUDP <=> dUMP. ATP + dUMP <=> ADP + dUDP (R02098, EC 2.7.4.9). Catalysed by dTMP kinase: MOVS_09830.
* L-Serine <=> Dehydroalanine. L-Serine <=> Dehydroalanine + H2O (R00590, EC 4.3.1.17). Catalysed by L-serine dehydratase: MOVS_05405.
* L-Serine <=> 5,10-Methylenetetrahydromethanopterin. L-Serine + 5,6,7,8-Tetrahydromethanopterin <=> 5,10-Methylenetetrahydromethanopterin + Glycine + H2O (R09099, EC 2.1.2.1). Catalysed by glycine hydroxymethyltransferase: glyA.
* N-Acetyl-D-glucosamine <=> N-Acetyl-alpha-D-glucosamine 1-phosphate. N-Acetyl-D-glucosamine + ATP <=> N-Acetyl-alpha-D-glucosamine 1-phosphate + ADP (R08968, EC 2.7.1.162, 2.7.1.-). Catalysed by N-acetylmuramate 1-kinase: MOVS_03680.
* Chitobiose <=> N-Acetyl-D-glucosamine. Chitobiose + H2O <=> 2 N-Acetyl-D-glucosamine (R00022, EC 3.2.1.52). Catalysed by beta-N-acetylhexosaminidase: MOVS_01540.
* Uroporphyrinogen I <=> Coproporphyrinogen I. Uroporphyrinogen I <=> Coproporphyrinogen I + 4 CO2 (R04972, EC 4.1.1.37). Catalysed by uroporphyrinogen decarboxylase: MOVS_03995.
* Hydroxyproline <=> L-1-Pyrroline-3-hydroxy-5-carboxylate. Hydroxyproline + NAD+ <=> L-1-Pyrroline-3-hydroxy-5-carboxylate + NADH + H+ (R03291, EC 1.5.1.2). Catalysed by pyrroline-5-carboxylate reductase: MOVS_01080.
* Hydroxyproline <=> L-1-Pyrroline-3-hydroxy-5-carboxylate. Hydroxyproline + NADP+ <=> L-1-Pyrroline-3-hydroxy-5-carboxylate + NADPH + H+ (R03293, EC 1.5.1.2). Catalysed by pyrroline-5-carboxylate reductase: MOVS_01080.
* UMP <=> UTP. UTP + H2O <=> UMP + Diphosphate (R00662, EC 3.6.1.9, 3.6.1.-). Catalysed by nucleoside triphosphate diphosphatase: MOVS_10070; nucleoside triphosphate pyrophosphatase: MOVS_08470.
* UMP <=> Uridine. UMP + H2O <=> Uridine + Orthophosphate (R00963, EC 3.1.3.5). Catalysed by 5'-nucleotidase: MOVS_02290.
* UMP <=> Uracil. UMP + Diphosphate <=> Uracil + 5-Phospho-alpha-D-ribose 1-diphosphate (R00966, EC 2.4.2.9). Catalysed by uracil phosphoribosyltransferase: upp (MOVS_00800).
* Thiamin diphosphate <=> Thiamin monophosphate. Thiamin diphosphate + H2O <=> Thiamin monophosphate + Orthophosphate (R00615, EC 3.6.1.-). Catalysed by ribosome biogenesis GTPase / thiamine phosphate phosphatase: MOVS_03410.
* Thiamin diphosphate <=> Thiamin triphosphate. Thiamin diphosphate + ADP <=> Thiamin triphosphate + AMP (R11319, EC 2.7.4.3). Catalysed by adenylate kinase: MOVS_03780.
* Inositol 1-phosphate <=> myo-Inositol. Inositol 1-phosphate + H2O <=> myo-Inositol + Orthophosphate (R01185, EC 3.1.3.25). Catalysed by myo-inositol-1(or 4)-monophosphatase: MOVS_03045.
* Menaquinone <=> Menaquinol. Menaquinone + H+ + NADH <=> Menaquinol + NAD+ (R02964, EC 1.6.5.2). Catalysed by NAD(P)H dehydrogenase (quinone): MOVS_08160.
* 2-Polyprenyl-6-methoxyphenol <=> 2-Polyprenyl-6-methoxy-1,4-benzoquinone. 2-Polyprenyl-6-methoxyphenol + Oxygen <=> 2-Polyprenyl-6-methoxy-1,4-benzoquinone + H2O (R08773, EC 1.14.13.-). Catalysed by 2-octaprenyl-6-methoxyphenol hydroxylase: MOVS_03395.
* 2-Polyprenyl-6-methoxy-1,4-benzoquinone <=> 2-Polyprenyl-3-methyl-6-methoxy-1,4-benzoquinone. 2-Polyprenyl-6-methoxy-1,4-benzoquinone + S-Adenosyl-L-methionine <=> 2-Polyprenyl-3-methyl-6-methoxy-1,4-benzoquinone + S-Adenosyl-L-homocysteine (R08774). Catalysed by demethylmenaquinone methyltransferase / 2-methoxy-6-polyprenyl-1,4-benzoquinol methylase: MOVS_03195.
* Links Ubiquinol and Ubiquinone. 2 Ubiquinol + Oxygen + 4 H+ <=> 2 Ubiquinone + 2 H2O + 4 H+ (R11325, EC 7.1.1.7). Catalysed by cytochrome bd ubiquinol oxidase subunit I: MOVS_06850; cytochrome bd ubiquinol oxidase subunit II: MOVS_06845.
* Carboxynorspermidine <=> Norspermidine. Carboxynorspermidine <=> Norspermidine + CO2 (R09082, EC 4.1.1.96). Catalysed by carboxynorspermidine decarboxylase: MOVS_04605.
* meso-2,6-Diaminoheptanedioate <=> UDP-N-acetylmuramoyl-L-alanyl-gamma-D-glutamyl-meso-2,6-diaminopimelate. ATP + UDP-N-acetylmuramoyl-L-alanyl-D-glutamate + meso-2,6-Diaminoheptanedioate <=> ADP + Orthophosphate + UDP-N-acetylmuramoyl-L-alanyl-gamma-D-glutamyl-meso-2,6-diaminopimelate (R02788, EC 6.3.2.13). Catalysed by UDP-N-acetylmuramoyl-L-alanyl-D-glutamate--2,6-diaminopimelate ligase: MOVS_00980.
* UDP-N-acetylmuramoyl-L-alanyl-gamma-D-glutamyl-meso-2,6-diaminopimelate <=> UDP-N-acetylmuramoyl-L-alanyl-D-glutamyl-6-carboxy-L-lysyl-D-alanyl-D-alanine. ATP + UDP-N-acetylmuramoyl-L-alanyl-gamma-D-glutamyl-meso-2,6-diaminopimelate + D-Alanyl-D-alanine <=> ADP + Orthophosphate + UDP-N-acetylmuramoyl-L-alanyl-D-glutamyl-6-carboxy-L-lysyl-D-alanyl-D-alanine (R04617, EC 6.3.2.10). Catalysed by UDP-N-acetylmuramoyl-tripeptide--D-alanyl-D-alanine ligase: MOVS_00985.
* UDP-N-acetylmuramoyl-L-alanyl-D-glutamyl-6-carboxy-L-lysyl-D-alanyl-D-alanine <=> Undecaprenyl-diphospho-N-acetylmuramoyl-L-alanyl-D-glutamyl-meso-2,6-diaminopimeloyl-D-alanyl-D-alanine. UDP-N-acetylmuramoyl-L-alanyl-D-glutamyl-6-carboxy-L-lysyl-D-alanyl-D-alanine + di-trans,poly-cis-Undecaprenyl phosphate <=> UMP + Undecaprenyl-diphospho-N-acetylmuramoyl-L-alanyl-D-glutamyl-meso-2,6-diaminopimeloyl-D-alanyl-D-alanine (R05630, EC 2.7.8.13). Catalysed by phospho-N-acetylmuramoyl-pentapeptide-transferase: MOVS_00990.
* Undecaprenyl-diphospho-N-acetylmuramoyl-L-alanyl-D-glutamyl-meso-2,6-diaminopimeloyl-D-alanyl-D-alanine <=> Undecaprenyl-diphospho-N-acetylmuramoyl-(N-acetylglucosamine)-L-alanyl-D-glutamyl-meso-2,6-diaminopimeloyl-D-alanyl-D-alanine. Undecaprenyl-diphospho-N-acetylmuramoyl-L-alanyl-D-glutamyl-meso-2,6-diaminopimeloyl-D-alanyl-D-alanine + UDP-N-acetyl-alpha-D-glucosamine <=> Undecaprenyl-diphospho-N-acetylmuramoyl-(N-acetylglucosamine)-L-alanyl-D-glutamyl-meso-2,6-diaminopimeloyl-D-alanyl-D-alanine + UDP (R05032, EC 2.4.1.227). Catalysed by UDP-N-acetylglucosamine--N-acetylmuramyl-(pentapeptide) pyrophosphoryl-undecaprenol N-acetylglucosamine transferase: murG (MOVS_07840).
* UDP-glucose <=> D-Glucose 1-phosphate. UDP-glucose + H2O <=> UMP + D-Glucose 1-phosphate (R00287, EC 3.6.1.9). Catalysed by nucleoside triphosphate diphosphatase: MOVS_10070.
* O-Succinyl-L-homoserine <=> L-Homocysteine. O-Succinyl-L-homoserine + Hydrogen sulfide <=> L-Homocysteine + Succinate (R01288, EC 2.5.1.-). Catalysed by O-succinylhomoserine sulfhydrylase: MOVS_05835.
